Aromatic Compound degradation in an organism or community that the file does not name
Subsystem of GCF_002393265.1 (allons42/eBiota), a genome-scale metabolic model of an organism or community that the file does not name. It holds 5 reactions.
The model file names no subsystems; reactions are grouped by the subsystem or pathway that their identifiers have in BiGG, VMH, KEGG or MetaCyc, so a group may be only a fragment of its pathway.

reaction | equation | compartment | EC | gene rule | PMID
BZSCD: Benzylsuccinyl-CoA dehydrogenase | FADH2 + E-Phenylitaconyl-CoA → FAD + Benzylsuccinyl-CoA | cytosol | - | - | -
BZSCT: Benzylsuccinate CoA-transferase | Succinyl-CoA + Benzylsuccinate ⇌ Succinate + Benzylsuccinyl-CoA | cytosol | 2.8.3.15 | - | -
BZSS: Benzylsuccinate synthase | Fumarate + Toluene ⇌ Benzylsuccinate | cytosol | 4.1.99.11 | - | -
PICH: Phenylitaconyl-CoA hydratase | H2O + E-Phenylitaconyl-CoA ⇌ (Hydroxymethylphenyl)succinyl-CoA | cytosol | 4.2.1.- | - | -
HMPSCD: 2-[hydroxy(phenyl)methyl]-succinyl-CoA dehydrogenase | NAD+ + (Hydroxymethylphenyl)succinyl-CoA ⇌ H+ + NADH + O-Succinylbenzoyl-CoA | cytosol | - | - | -